A KEGG organism pathway
Organism: Treponema brennaborense (Prokaryotes > Bacteria > Spirochaetota > Treponema)
Genes are placed on KEGG's reference pathway by orthology. The organism may not use every step.
Only part of this genome's gene assignments is listed here.

Reaction sequence 1
1. Acetyl-CoA <=> Acetyl phosphate. Acetyl-CoA + Orthophosphate <=> CoA + Acetyl phosphate (R00230, EC 2.3.1.8). Catalysed by phosphate acetyltransferase: Trebr_1746.
2. Acetyl phosphate <=> Acetate. ATP + Acetate <=> ADP + Acetyl phosphate (R00315, EC 2.7.2.1). Catalysed by acetate kinase: Trebr_2083.

Reaction sequence 2 (genes listed for only part of it)
1. beta-D-Glucose 6-phosphate <=> D-Glucono-1,5-lactone 6-phosphate. Reaction R02736 or R10907.
2. D-Glucono-1,5-lactone 6-phosphate <=> 6-Phospho-D-gluconate. Reaction R02035.
3. 6-Phospho-D-gluconate <=> D-Ribulose 5-phosphate. Reaction R01528 or R10221.
4. D-Ribulose 5-phosphate <=> D-Xylulose 5-phosphate (R01529, EC 5.1.3.1). Catalysed by ribulose-phosphate 3-epimerase: Trebr_1730.
5. From the product of step 3: D-Ribulose 5-phosphate <=> D-Ribose 5-phosphate. D-Ribose 5-phosphate <=> D-Ribulose 5-phosphate (R01056, EC 5.3.1.6). Catalysed by ribose 5-phosphate isomerase A: Trebr_2197; ribose 5-phosphate isomerase B: Trebr_1636.
6. D-Ribose 5-phosphate + D-Xylulose 5-phosphate <=> Sedoheptulose 7-phosphate + D-Glyceraldehyde 3-phosphate. Sedoheptulose 7-phosphate + D-Glyceraldehyde 3-phosphate <=> D-Ribose 5-phosphate + D-Xylulose 5-phosphate (R01641, EC 2.2.1.1). Catalysed by transketolase: Trebr_2258.
7. Sedoheptulose 7-phosphate + D-Glyceraldehyde 3-phosphate <=> D-Erythrose 4-phosphate + D-Fructose 6-phosphate. Reaction R08575.
8. D-Erythrose 4-phosphate + D-Xylulose 5-phosphate <=> D-Fructose 6-phosphate + D-Glyceraldehyde 3-phosphate. D-Fructose 6-phosphate + D-Glyceraldehyde 3-phosphate <=> D-Erythrose 4-phosphate + D-Xylulose 5-phosphate (R01067, EC 2.2.1.1). Catalysed by transketolase: Trebr_2258.
9. D-Fructose 6-phosphate <=> alpha-D-Glucose 6-phosphate. alpha-D-Glucose 6-phosphate <=> D-Fructose 6-phosphate (R13199, EC 5.3.1.9). Catalysed by glucose-6-phosphate isomerase: Trebr_1819.
10. alpha-D-Glucose 6-phosphate <=> beta-D-Glucose 6-phosphate (R02739, EC 5.3.1.9). Catalysed by glucose-6-phosphate isomerase: Trebr_1819.

Reaction sequence 3 (genes listed for only part of it)
1. L-Aspartate <=> 4-Phospho-L-aspartate. ATP + L-Aspartate <=> ADP + 4-Phospho-L-aspartate (R00480, EC 2.7.2.4). Catalysed by aspartate kinase: Trebr_1690; bifunctional aspartokinase / homoserine dehydrogenase 1: Trebr_1280.
2. 4-Phospho-L-aspartate <=> L-Aspartate 4-semialdehyde. L-Aspartate 4-semialdehyde + Orthophosphate + NADP+ <=> 4-Phospho-L-aspartate + NADPH + H+ (R02291, EC 1.2.1.11). Catalysed by aspartate-semialdehyde dehydrogenase: Trebr_0648.
3. L-Aspartate 4-semialdehyde <=> L-2,4-Diaminobutanoate. L-Glutamate + L-Aspartate 4-semialdehyde <=> 2-Oxoglutarate + L-2,4-Diaminobutanoate (R06977, EC 2.6.1.76). Catalysed by diaminobutyrate-2-oxoglutarate transaminase: Trebr_0037.
4. L-2,4-Diaminobutanoate <=> N(gamma)-Acetyldiaminobutyrate. Reaction R06978.
5. N(gamma)-Acetyldiaminobutyrate <=> Ectoine. Reaction R06979.

Reaction sequence 4 (genes listed for only part of it)
1. D-Ribulose 5-phosphate + Formaldehyde <=> D-arabino-Hex-3-ulose 6-phosphate. Reaction R05338.
2. D-arabino-Hex-3-ulose 6-phosphate <=> D-Fructose 6-phosphate. Reaction R05339.
3. D-Fructose 6-phosphate <=> D-Fructose 1,6-bisphosphate. ATP + D-Fructose 6-phosphate <=> ADP + D-Fructose 1,6-bisphosphate (R00756, EC 2.7.1.11). Catalysed by 6-phosphofructokinase 1: Trebr_0487; ATP-dependent phosphofructokinase / diphosphate-dependent phosphofructokinase: Trebr_2388, Trebr_2519.
4. D-Fructose 1,6-bisphosphate <=> D-Glyceraldehyde 3-phosphate. D-Fructose 1,6-bisphosphate <=> Glycerone phosphate + D-Glyceraldehyde 3-phosphate (R01068, EC 4.1.2.13). Catalysed by fructose-bisphosphate aldolase, class II: Trebr_0942.

Further reactions
* Fumarate <=> (S)-Malate. (S)-Malate <=> Fumarate + H2O (R01082, EC 4.2.1.2). Catalysed by fumarate hydratase, class II: Trebr_2037.
* Acetyl-CoA <=> Pyruvate. 2 Reduced ferredoxin + Acetyl-CoA + CO2 + 2 H+ <=> 2 Oxidized ferredoxin + Pyruvate + CoA (R01196, EC 1.2.7.1). Catalysed by pyruvate-ferredoxin/flavodoxin oxidoreductase: Trebr_2370.
* Acetyl-CoA <=> Pyruvate. Pyruvate + CoA + Oxidized flavodoxin <=> Acetyl-CoA + CO2 + Reduced flavodoxin (R10866, EC 1.2.8.1). Catalysed by pyruvate-ferredoxin/flavodoxin oxidoreductase: Trebr_2370.
* Pyruvate <=> Phosphoenolpyruvate. ATP + Pyruvate + Orthophosphate <=> AMP + Phosphoenolpyruvate + Diphosphate (R00206, EC 2.7.9.1). Catalysed by pyruvate, orthophosphate dikinase: Trebr_1401.
* 2-Oxoglutarate <=> Isocitrate. Isocitrate + NADP+ <=> 2-Oxoglutarate + CO2 + NADPH + H+ (R00267, EC 1.1.1.42). Catalysed by isocitrate dehydrogenase: Trebr_0920.
* Oxaloacetate + Acetyl-CoA <=> Citrate. Citrate + CoA <=> Acetyl-CoA + H2O + Oxaloacetate (R00351, EC 2.3.3.5). Catalysed by 2-methylcitrate synthase: Trebr_0113, Trebr_1712.
* Isocitrate <=> Oxalosuccinate. Isocitrate + NADP+ <=> Oxalosuccinate + NADPH + H+ (R01899, EC 1.1.1.42). Catalysed by isocitrate dehydrogenase: Trebr_0920.
* Oxalosuccinate <=> 2-Oxoglutarate. Oxalosuccinate <=> 2-Oxoglutarate + CO2 (R00268, EC 1.1.1.42). Catalysed by isocitrate dehydrogenase: Trebr_0920.
* D-Glyceraldehyde 3-phosphate <=> Glycerone phosphate (R01015, EC 5.3.1.1). Catalysed by triosephosphate isomerase (TIM): Trebr_1707.
* D-Erythrose 4-phosphate + Glycerone phosphate <=> Sedoheptulose 1,7-bisphosphate. Sedoheptulose 1,7-bisphosphate <=> Glycerone phosphate + D-Erythrose 4-phosphate (R01829, EC 4.1.2.13). Catalysed by fructose-bisphosphate aldolase, class II: Trebr_0942.
* L-Lysine <=> D-Lysine (R00460, EC 5.1.1.10). Catalysed by amino-acid racemase: Trebr_0157.
* Glycine <=> L-Serine. 5,10-Methylenetetrahydrofolate + Glycine + H2O <=> Tetrahydrofolate + L-Serine (R00945, EC 2.1.2.1). Catalysed by glycine hydroxymethyltransferase: Trebr_0839.
* Hydroxypyruvate <=> D-Glycerate. D-Glycerate + NAD+ <=> Hydroxypyruvate + NADH + H+ (R01388, EC 1.1.1.29). Catalysed by glycerate dehydrogenase: Trebr_1395.
* 2-Phospho-D-glycerate <=> Phosphoenolpyruvate. 2-Phospho-D-glycerate <=> Phosphoenolpyruvate + H2O (R00658, EC 4.2.1.11). Catalysed by enolase 1/2/3: Trebr_0478.
* Coenzyme M 7-mercaptoheptanoylthreonine-phosphate heterodisulfide <=> Coenzyme B + Coenzyme M. Coenzyme B + Coenzyme M + 2 Oxidized ferredoxin <=> Coenzyme M 7-mercaptoheptanoylthreonine-phosphate heterodisulfide + 2 Reduced ferredoxin + 2 H+ (R11931, EC 1.8.7.3). Catalysed by heterodisulfide reductase subunit A2: Trebr_2034; heterodisulfide reductase subunit B2: Trebr_2036; heterodisulfide reductase subunit C2: Trebr_2035.
* Coenzyme M 7-mercaptoheptanoylthreonine-phosphate heterodisulfide <=> Coenzyme B + Coenzyme M. Coenzyme B + Coenzyme M + 2 Coenzyme F420 + 2 Reduced ferredoxin + 2 H+ <=> Coenzyme M 7-mercaptoheptanoylthreonine-phosphate heterodisulfide + 2 Reduced coenzyme F420 + 2 Oxidized ferredoxin (R11928, EC 1.8.98.4). Catalysed by heterodisulfide reductase subunit A2: Trebr_2034; heterodisulfide reductase subunit B2: Trebr_2036; heterodisulfide reductase subunit C2: Trebr_2035.
* Coenzyme M 7-mercaptoheptanoylthreonine-phosphate heterodisulfide <=> Coenzyme B + Coenzyme M. Coenzyme B + Coenzyme M + 2 Reduced ferredoxin + 2 H+ <=> Coenzyme M 7-mercaptoheptanoylthreonine-phosphate heterodisulfide + 2 Oxidized ferredoxin + 2 Hydrogen (R11943, EC 1.8.98.5). Catalysed by heterodisulfide reductase subunit A2: Trebr_2034; heterodisulfide reductase subunit B2: Trebr_2036; heterodisulfide reductase subunit C2: Trebr_2035; F420-non-reducing hydrogenase iron-sulfur subunit: Trebr_2033.
* Coenzyme M 7-mercaptoheptanoylthreonine-phosphate heterodisulfide <=> Coenzyme B + Coenzyme M. Coenzyme B + Coenzyme M + 2 Reduced ferredoxin + 2 CO2 + 2 H+ <=> Coenzyme M 7-mercaptoheptanoylthreonine-phosphate heterodisulfide + 2 Oxidized ferredoxin + 2 Formate (R11944, EC 1.8.98.6). Catalysed by formate dehydrogenase (coenzyme F420) beta subunit: Trebr_2032; heterodisulfide reductase subunit A2: Trebr_2034; heterodisulfide reductase subunit B2: Trebr_2036; heterodisulfide reductase subunit C2: Trebr_2035; F420-non-reducing hydrogenase iron-sulfur subunit: Trebr_2033.
* Acetate <=> Acetyl-CoA. ATP + Acetate + CoA <=> AMP + Diphosphate + Acetyl-CoA (R00235, EC 6.2.1.1). Catalysed by acetyl-CoA synthetase: Trebr_2154.
* CO2 <=> CO. CO + H2O + 2 Oxidized ferredoxin <=> CO2 + 2 Reduced ferredoxin + 2 H+ (R07157, EC 1.2.7.4). Catalysed by anaerobic carbon-monoxide dehydrogenase iron sulfur subunit: Trebr_0676.
* 10-Formyltetrahydrofolate <=> 5,10-Methenyltetrahydrofolate. 5,10-Methenyltetrahydrofolate + H2O <=> 10-Formyltetrahydrofolate + H+ (R01655, EC 3.5.4.9). Catalysed by methylenetetrahydrofolate dehydrogenase (NADP+) / methenyltetrahydrofolate cyclohydrolase: Trebr_0626.
* 5,10-Methenyltetrahydrofolate <=> 5,10-Methylenetetrahydrofolate. 5,10-Methylenetetrahydrofolate + NADP+ <=> 5,10-Methenyltetrahydrofolate + NADPH (R01220, EC 1.5.1.5). Catalysed by methylenetetrahydrofolate dehydrogenase (NADP+) / methenyltetrahydrofolate cyclohydrolase: Trebr_0626.
* 5,10-Methylenetetrahydrofolate <=> 5-Methyltetrahydrofolate. 5-Methyltetrahydrofolate + NAD+ <=> 5,10-Methylenetetrahydrofolate + NADH + H+ (R07168, EC 1.5.1.54). Catalysed by methylenetetrahydrofolate reductase (NADH): Trebr_1244.
* 2-Dehydro-3-deoxy-D-gluconate <=> 2-Dehydro-3-deoxy-6-phospho-D-gluconate. ATP + 2-Dehydro-3-deoxy-D-gluconate <=> ADP + 2-Dehydro-3-deoxy-6-phospho-D-gluconate (R01541, EC 2.7.1.45). Catalysed by 2-dehydro-3-deoxygluconokinase: Trebr_2549.
* 2-Dehydro-3-deoxy-6-phospho-D-gluconate <=> Pyruvate + D-Glyceraldehyde 3-phosphate. 2-Dehydro-3-deoxy-6-phospho-D-gluconate <=> D-Glyceraldehyde 3-phosphate + Pyruvate (R05605, EC 4.1.2.14). Catalysed by 2-dehydro-3-deoxyphosphogluconate aldolase / (4S)-4-hydroxy-2-oxoglutarate aldolase: Trebr_1086.
* Acetaldehyde <=> Acetate. Acetaldehyde + NAD+ + H2O <=> Acetate + NADH + H+ (R00710, EC 1.2.1.3). Catalysed by aldehyde dehydrogenase (NAD+): Trebr_2411.
* Glycolate <=> Glyoxylate. Glycolate + NAD+ <=> Glyoxylate + NADH + H+ (R00717, EC 1.1.1.29). Catalysed by glycerate dehydrogenase: Trebr_1395.
* 3-Phosphonopyruvate <=> Phosphonoacetaldehyde. 3-Phosphonopyruvate <=> Phosphonoacetaldehyde + CO2 (R04053, EC 4.1.1.82). Catalysed by phosphonopyruvate decarboxylase: Trebr_0278.
* Oxaloacetate <=> Phosphoenolpyruvate. GTP + Oxaloacetate <=> GDP + Phosphoenolpyruvate + CO2 (R00431, EC 4.1.1.32). Catalysed by phosphoenolpyruvate carboxykinase (GTP): Trebr_2102.
* Oxaloacetate <=> Phosphoenolpyruvate. ITP + Oxaloacetate <=> IDP + Phosphoenolpyruvate + CO2 (R00726, EC 4.1.1.32). Catalysed by phosphoenolpyruvate carboxykinase (GTP): Trebr_2102.
* 3-Phospho-D-glycerate <=> 3-Phosphonooxypyruvate. 3-Phospho-D-glycerate + NAD+ <=> 3-Phosphonooxypyruvate + NADH + H+ (R01513, EC 1.1.1.95). Catalysed by D-3-phosphoglycerate dehydrogenase / 2-oxoglutarate reductase: Trebr_0053, Trebr_2217.
* D-Fructose 6-phosphate <=> D-Fructose 1,6-bisphosphate. Diphosphate + D-Fructose 6-phosphate <=> Orthophosphate + D-Fructose 1,6-bisphosphate (R00764, EC 2.7.1.90). Catalysed by diphosphate-dependent phosphofructokinase: Trebr_1112; ATP-dependent phosphofructokinase / diphosphate-dependent phosphofructokinase: Trebr_2388, Trebr_2519.
* D-Ribose 5-phosphate <=> 5-Phospho-alpha-D-ribose 1-diphosphate. ATP + D-Ribose 5-phosphate <=> AMP + 5-Phospho-alpha-D-ribose 1-diphosphate (R01049, EC 2.7.6.1). Catalysed by ribose-phosphate pyrophosphokinase: Trebr_1111.
* Glutaconyl-1-CoA <=> Crotonoyl-CoA. Glutaconyl-1-CoA <=> Crotonoyl-CoA + CO2 (R03028, EC 1.3.8.6, 7.2.4.5). Catalysed by carboxybiotin decarboxylase: Trebr_0618, Trebr_1686.
* L-Serine <=> O-Acetyl-L-serine. L-Serine + Acetyl-CoA <=> O-Acetyl-L-serine + CoA (R00586, EC 2.3.1.30). Catalysed by serine O-acetyltransferase: Trebr_2309.
* Hydrogen sulfide + O-Acetyl-L-serine <=> Acetate + L-Cysteine. O-Acetyl-L-serine + Hydrogen sulfide <=> L-Cysteine + Acetate (R00897, EC 2.5.1.47). Catalysed by cysteine synthase: Trebr_0504.
* L-Serine <=> 5,10-Methylenetetrahydromethanopterin. L-Serine + 5,6,7,8-Tetrahydromethanopterin <=> 5,10-Methylenetetrahydromethanopterin + Glycine + H2O (R09099, EC 2.1.2.1). Catalysed by glycine hydroxymethyltransferase: Trebr_0839.
* 2-Phospho-D-glycerate <=> 3-Phospho-D-glycerate (R01518, EC 5.4.2.12). Catalysed by 2,3-bisphosphoglycerate-independent phosphoglycerate mutase: Trebr_1928.
* alpha-D-Glucose 6-phosphate <=> beta-D-Fructose 6-phosphate (R02740, EC 5.3.1.9). Catalysed by glucose-6-phosphate isomerase: Trebr_1819.
* Formate <=> CO2. Formate + Coenzyme F420 <=> CO2 + Reduced coenzyme F420 (R10797, EC 1.17.98.3). Catalysed by formate dehydrogenase (coenzyme F420) beta subunit: Trebr_2032.
* L-2,4-Diaminobutanoate <=> 1,3-Diaminopropane. L-2,4-Diaminobutanoate <=> 1,3-Diaminopropane + CO2 (R07650, EC 4.1.1.86). Catalysed by L-2,4-diaminobutyrate decarboxylase: Trebr_0036.
* Ammonia <=> L-Glutamine. ATP + L-Glutamate + Ammonia <=> ADP + Orthophosphate + L-Glutamine (R00253, EC 6.3.1.2). Catalysed by glutamine synthetase: Trebr_0398, Trebr_0690.
* 3'-Phosphoadenylyl sulfate <=> Adenylyl sulfate. 3'-Phosphoadenylyl sulfate + H2O <=> Adenylyl sulfate + Orthophosphate (R00508, EC 3.1.3.7). Catalysed by bifunctional oligoribonuclease and PAP phosphatase NrnA: Trebr_1540.
* UDP-glucose <=> UDP-glucuronate. UDP-glucose + H2O + 2 NAD+ <=> UDP-glucuronate + 2 NADH + 2 H+ (R00286, EC 1.1.1.22). Catalysed by UDPglucose 6-dehydrogenase: Trebr_0291.
* O-Phospho-L-serine <=> L-Serine. O-Phospho-L-serine + H2O <=> L-Serine + Orthophosphate (R00582, EC 3.1.3.3). Catalysed by phosphoserine / homoserine phosphotransferase: Trebr_1899.
* D-Fructose 1-phosphate <=> Glycerone phosphate. D-Fructose 1-phosphate <=> Glycerone phosphate + D-Glyceraldehyde (R02568, EC 4.1.2.13). Catalysed by fructose-bisphosphate aldolase, class II: Trebr_0942.
* beta-D-Glucose <=> beta-D-Glucose 6-phosphate. ATP + beta-D-Glucose <=> ADP + beta-D-Glucose 6-phosphate (R01600, EC 2.7.1.1, 2.7.1.2). Catalysed by hexokinase: Trebr_1135; glucokinase: Trebr_2545.
* alpha-D-Glucose <=> alpha-D-Glucose 6-phosphate. ATP + alpha-D-Glucose <=> ADP + alpha-D-Glucose 6-phosphate (R01786, EC 2.7.1.1, 2.7.1.2). Catalysed by hexokinase: Trebr_1135; glucokinase: Trebr_2545.
* D-Glucose 1-phosphate <=> alpha-D-Glucose 6-phosphate (R00959, EC 5.4.2.2). Catalysed by phosphoglucomutase: Trebr_1592, Trebr_1942.
* Butanoyl-CoA <=> Crotonoyl-CoA. Butanoyl-CoA + NAD+ <=> Crotonoyl-CoA + NADH + H+ (R01171, EC 1.3.1.44). Catalysed by enoyl-[acyl-carrier protein] reductase / trans-2-enoyl-CoA reductase (NAD+): Trebr_2152.
* L-Homoserine <=> O-Phospho-L-homoserine. ATP + L-Homoserine <=> ADP + O-Phospho-L-homoserine (R01771, EC 2.7.1.39). Catalysed by phosphoserine / homoserine phosphotransferase: Trebr_1899.
* O-Phospho-L-homoserine <=> L-Threonine. O-Phospho-L-homoserine + H2O <=> L-Threonine + Orthophosphate (R01466, EC 4.2.3.1). Catalysed by threonine synthase: Trebr_1345, Trebr_2240.
* L-Threonine <=> Glycine. L-Threonine <=> Glycine + Acetaldehyde (R00751, EC 4.1.2.48). Catalysed by threonine aldolase: Trebr_0178.
* L-Homoserine <=> L-Aspartate 4-semialdehyde. L-Homoserine + NAD+ <=> L-Aspartate 4-semialdehyde + NADH + H+ (R01773, EC 1.1.1.3). Catalysed by bifunctional aspartokinase / homoserine dehydrogenase 1: Trebr_1280.
* L-Homoserine <=> L-Aspartate 4-semialdehyde. L-Homoserine + NADP+ <=> L-Aspartate 4-semialdehyde + NADPH + H+ (R01775, EC 1.1.1.3). Catalysed by bifunctional aspartokinase / homoserine dehydrogenase 1: Trebr_1280.
* L-Homoserine <=> O-Succinyl-L-homoserine. Succinyl-CoA + L-Homoserine <=> CoA + O-Succinyl-L-homoserine (R01777, EC 2.3.1.46). Catalysed by homoserine O-succinyltransferase/O-acetyltransferase: Trebr_2110.
* Pectin <=> Pectate. Pectin + n H2O <=> n Methanol + Pectate (R02362, EC 3.1.1.11). Catalysed by pectinesterase: Trebr_2551.
* Pectate <=> 4-(4-Deoxy-alpha-D-gluc-4-enuronosyl)-D-galacturonate. Pectate <=> 4-(4-Deoxy-alpha-D-gluc-4-enuronosyl)-D-galacturonate + Pectate (R02361, EC 4.2.2.2, 4.2.2.9). Catalysed by pectate lyase: Trebr_2555; pectate disaccharide-lyase: Trebr_2157.
* L-Rhamnulose <=> L-Rhamnulose 1-phosphate. ATP + L-Rhamnulose <=> ADP + L-Rhamnulose 1-phosphate (R03014, EC 2.7.1.5). Catalysed by rhamnulokinase: Trebr_0127.
* (S)-Lactate <=> Pyruvate. (S)-Lactate + NAD+ <=> Pyruvate + NADH + H+ (R00703, EC 1.1.1.27). Catalysed by L-lactate dehydrogenase: Trebr_0251, Trebr_2038.
* L-Fucose <=> L-Fuculose (R03163, EC 5.3.1.25, 5.3.1.3). Catalysed by L-fucose/D-arabinose isomerase: Trebr_0126.
* L-Fuculose 1-phosphate <=> (S)-Lactaldehyde + Glycerone phosphate. L-Fuculose 1-phosphate <=> Glycerone phosphate + (S)-Lactaldehyde (R02262, EC 4.1.2.17). Catalysed by L-fuculose-phosphate aldolase: Trebr_0052, Trebr_0128.
* D-Allose 6-phosphate <=> D-Allulose 6-phosphate (R09030, EC 5.3.1.6). Catalysed by ribose 5-phosphate isomerase B: Trebr_1636.
* 2-Aminoethylphosphonate <=> Phosphonoacetaldehyde. 2-Aminoethylphosphonate + Pyruvate <=> Phosphonoacetaldehyde + L-Alanine (R04152, EC 2.6.1.37). Catalysed by 2-aminoethylphosphonate-pyruvate transaminase: Trebr_0277.
* O-Phospho-L-serine <=> 3-Phosphonooxypyruvate. O-Phospho-L-serine + 2-Oxoglutarate <=> 3-Phosphonooxypyruvate + L-Glutamate (R04173, EC 2.6.1.52). Catalysed by phosphoserine aminotransferase: Trebr_2216.
* N-Succinyl-LL-2,6-diaminoheptanedioate <=> N-Succinyl-2-L-amino-6-oxoheptanedioate. N-Succinyl-LL-2,6-diaminoheptanedioate + 2-Oxoglutarate <=> N-Succinyl-2-L-amino-6-oxoheptanedioate + L-Glutamate (R04475, EC 2.6.1.17). Catalysed by acetylornithine/N-succinyldiaminopimelate aminotransferase: Trebr_1081.
* Chloroacetaldehyde <=> Chloroacetic acid. Chloroacetaldehyde + NAD+ + H2O <=> Chloroacetic acid + NADH + H+ (R05286, EC 1.2.1.3). Catalysed by aldehyde dehydrogenase (NAD+): Trebr_2411.
* trans-3-Chloroallyl aldehyde <=> trans-3-Chloroacrylic acid. trans-3-Chloroallyl aldehyde + H2O <=> trans-3-Chloroacrylic acid + 2 H+ (R05237, EC 1.2.1.3). Catalysed by aldehyde dehydrogenase (NAD+): Trebr_2411.
* cis-3-Chloroallyl aldehyde <=> cis-3-Chloroacrylic acid. cis-3-Chloroallyl aldehyde + H2O <=> cis-3-Chloroacrylic acid + 2 H+ (R05238, EC 1.2.1.3). Catalysed by aldehyde dehydrogenase (NAD+): Trebr_2411.
* 2,4-Diamino-6-nitrotoluene <=> 2,4-Diamino-6-hydroxylaminotoluene (R08034, EC 1.12.99.6, 1.2.7.1). Catalysed by anaerobic carbon-monoxide dehydrogenase iron sulfur subunit: Trebr_0676.

Name of this pathway: Microbial metabolism in diverse environments - Treponema brennaborense
KEGG pathway tbe01120
Class: Pathway map

Modules complete in this genome
* Phosphate acetyltransferase-acetate kinase pathway, acetyl-CoA => acetate (M00579)
